Cardiolipin Biosynthesis CL(8:0/12:0/i-13:0/14:0) (SMP0227341)

Organism: Homo sapiens
Category: Metabolite Pathway / Metabolic

Description:
Cardiolipin (CL) is an important component of the inner mitochondrial membrane where it constitutes about 20% of the total lipid composition. It is essential for the optimal function of numerous enzymes that are involved in mitochondrial energy metabolism (Wikipedia). Cardiolipin biosynthesis occurs mainly in the mitochondria, but there also exists an alternative synthesis route for CDP-diacylglycerol that takes place in the endoplasmic reticulum. This second route may supplement this pathway. All membrane-localized enzymes are coloured dark green in the image. First, dihydroxyacetone phosphate (or glycerone phosphate) from glycolysis is used by the cytosolic enzyme glycerol-3-phosphate dehydrogenase [NAD(+)] to synthesize sn-glycerol 3-phosphate. Second, the mitochondrial outer membrane enzyme glycerol-3-phosphate acyltransferase esterifies an acyl-group to the sn-1 position of sn-glycerol 3-phosphate to form 1-acyl-sn-glycerol 3-phosphate (lysophosphatidic acid or LPA). Third, the enzyme 1-acyl-sn-glycerol-3-phosphate acyltransferase converts LPA into phosphatidic acid (PA or 1,2-diacyl-sn-glycerol 3-phosphate) by esterifying an acyl-group to the sn-2 position of the glycerol backbone. PA is then transferred to the inner mitochondrial membrane to continue cardiolipin synthesis. Fourth, magnesium-dependent phosphatidate cytidylyltransferase catalyzes the conversion of PA into CDP-diacylglycerol. Fifth, CDP-diacylglycerol--glycerol-3-phosphate 3-phosphatidyltransferase synthesizes phosphatidylglycerophosphate (PGP). Sixth, phosphatidylglycerophosphatase and protein-tyrosine phosphatase dephosphorylates PGP to form phosphatidylglycerol (PG). Last, cardiolipin synthase catalyzes the synthesis of cardiolipin by transferring a phosphatidyl group from a second CDP-diacylglycerol to PG. It requires a divalent metal cation cofactor.

Proteins:
Glycerol-3-phosphate dehydrogenase [NAD(+)], cytoplasmic (GPD1, P21695); 1-Acyl-sn-glycerol-3-phosphate acyltransferase epsilon (AGPAT5, Q9NUQ2); Phosphatidate cytidylyltransferase 2 (CDS2, O95674); CDP-diacylglycerol--glycerol-3-phosphate 3-phosphatidyltransferase, mitochondrial (PGS1, Q32NB8); Phosphatidylglycerophosphatase and protein-tyrosine phosphatase 1 (PTPMT1, Q8WUK0); Cardiolipin synthase (CRLS1, Q9UJA2); Glycerol-3-phosphate acyltransferase

Genes in the diagram:
GPAM

Metabolites:
Coenzyme A; Cytidine monophosphate; Cytidine triphosphate; Dihydroxyacetone phosphate; Glycerol 3-phosphate; Hydrogen Ion; Lauroyl-CoA; LysoPA(8:0/0:0); NAD; NADH; Octanoyl-CoA; PA(8:0/12:0); PG(16:0/16:0); Phosphate; Pyrophosphate; Water

Reactions among these elements:
1. Dihydroxyacetone phosphate + NADH => Glycerol 3-phosphate + NAD; catalysed by Glycerol-3-phosphate dehydrogenase [NAD(+)], cytoplasmic (GPD1)
2. Octanoyl-CoA + Glycerol 3-phosphate => Coenzyme A + LysoPA(8:0/0:0); catalysed by Glycerol-3-phosphate acyltransferase (GPAM)
3. LysoPA(8:0/0:0) + Lauroyl-CoA => Coenzyme A + PA(8:0/12:0); catalysed by 1-Acyl-sn-glycerol-3-phosphate acyltransferase epsilon

References:
PMID 16678169, PMID 21173190, PMID 22409430, PMID 18238778, PMID 16460752, PMID 24549054, PMID 7772607, PMID 14702039, PMID 17974005